output_pathwaytools_LF82 (PaulineGHG/aucomana): Entner-Doudoroff pathway I
Organism: an organism or community that the file does not name
7 reactions and 9 genes.

1. enolase (2PGADEHYDRAT-RXN)
   2-phospho-D-glycerate <-> H2O + phosphoenolpyruvate  (cytosol)
   Genes: LF82_0562

2. Pyruvate kinase II (PEPDEPHOS-RXN)
   H+ + phosphoenolpyruvate + ADP -> pyruvate + ATP  (cytosol)
   Genes: (LF82_1789) or (LF82_1790)

3. glyceraldehyde-3-phosphate dehydrogenase c (GAPOXNPHOSPHN-RXN)
   D-glyceraldehyde 3-phosphate + phosphate + NAD+ <-> H+ + 3-phospho-D-glyceroyl phosphate + NADH  (cytosol)
   Genes: (LF82_0802) or (LF82_0801)

4. Phosphoglycerate kinase (PHOSGLYPHOS-RXN)
   3-phospho-D-glycerate + ATP <-> 3-phospho-D-glyceroyl phosphate + ADP  (cytosol)
   Genes: LF82_1630

5. glucose-6-phosphate 1-dehydrogenase (GLU6PDEHYDROG-RXN)
   D-glucopyranose 6-phosphate + NADP+ -> 6-phospho D-glucono-1,5-lactone + NADPH + H+  (cytosol)
   Genes: LF82_3733

6. 6-phosphogluconolactonase (6PGLUCONOLACT-RXN)
   6-phospho D-glucono-1,5-lactone + H2O -> H+ + D-gluconate 6-phosphate  (cytosol)
   Genes: LF82_1631

7. phosphoglycerate mutase gpmB (RXN-15513)
   2-phospho-D-glycerate <-> 3-phospho-D-glycerate  (cytosol)
   Genes: LF82_3719

Genes: LF82_0562, LF82_1631, LF82_0802, LF82_0801, LF82_3733, LF82_1789, LF82_1790, LF82_1630, LF82_3719